model_updatedBiggDatabase (BioSystemsUM/bit-analysis): genome-scale metabolic model of an organism or community that the file does not name
File model_Xfastidiosa_random2_restrictive.xml in the GitHub repository BioSystemsUM/bit-analysis.

The model has 786 reactions, 908 metabolites and 403 genes. Metabolites by compartment: cytosol 756, periplasm 115, extracellular space 37.
The model file names no subsystems; reactions are grouped by the subsystem or pathway that their identifiers have in BiGG, VMH, KEGG or MetaCyc, so a group may be only a fragment of its pathway.

Subsystems (reactions, genes):
- Reactions with no subsystem: 669, 352
- Transport: 117, 55